D-Glutamine and D-glutamate metabolism in Borreliella bavariensis
Subsystem of 664662.50 (emmamglass/Bacterial_Pathogens_GENRE_Database), a genome-scale metabolic model of Borreliella bavariensis. It holds 4 reactions and 4 genes.
The model file names no subsystems; reactions are grouped by the subsystem or pathway that their identifiers have in BiGG, VMH, KEGG or MetaCyc, so a group may be only a fragment of its pathway.
Identifiers like hht:F506_08165 are KEGG genes, often of other species, which seem to stand in for this genome's matching genes.

reaction | equation | compartment | EC | gene rule | PMID
D-Glutamine amidohydrolase | D-Glutamine + H2O => NH3 + D-Glutamate | cytosol | 3.5.1.2, 3.5.1.35, 3.5.1.38 | hht:F506_08165 | -
UDP-N-acetylmuramoyl-L-alanine:D-glutamate ligase(ADP-forming) | UDP-N-acetylmuramoyl-L-alanine + ATP + D-Glutamate => UDP-N-acetylmuramoyl-L-alanyl-D-glutamate + ADP + Phosphate + H+ | cytosol | 6.3.2.9 | bga:BG0598 | -
Glutamate Racemase | L-Glutamate <=> D-Glutamate | cytosol | 5.1.1.3 | bga:BG0101 | -
UDP-N-acetylmuramate:L-alanine ligase (ADP-forming) | ATP + L-Alanine + UDP-MurNAc => ADP + Phosphate + H+ + UDP-N-acetylmuramoyl-L-alanine | cytosol | 6.3.2.8 | bga:BG0842 | -

Genes: hht:F506_08165, bga:BG0598, bga:BG0842, bga:BG0101